Inositol phosphate metabolism in Enterococcus faecium 9931110 4
Subsystem of AGORA2 Enterococcus faecium 9931110 4, a genome-scale metabolic model of Enterococcus faecium 9931110 4, version 2.01. It holds 3 reactions and 1 gene.

reaction | equation | compartment | EC | gene rule | PMID
Myo-Inositol 1-Phosphatase | H2O + 1D-myo-inositol 1-phosphate(2-) -> myo-inositol + phosphate | cytosol | 3.1.3.25 | SI1_RS10415 | -
Myo-Inositol 3-Phosphatase | H2O + 1D-myo-inositol 3-phosphate(2-) -> myo-inositol + phosphate | cytosol | 3.1.3.25 | SI1_RS10415 | -
Myo-Inositol 4-Phosphatase | H2O + 1D-myo-inositol 4-phosphate(2-) -> myo-inositol + phosphate | cytosol | 3.1.3.25 | SI1_RS10415 | -